iCN718 strain model 470.1763: Biotin metabolism
Organism: Acinetobacter baumannii strain 470.1763
6 reactions and 5 genes.

reaction | equation | compartment | EC | gene rule | PMID
AOXSr: 8-amino-7-oxononanoate synthase | L-Alanine + H+ + Pimeloyl-CoA <-> 8-Amino-7-oxononanoate + CO2 + CoA | cytosol | 2.3.1.47 | ABAYE3003 | -
AMAOTr: Adenosylmethionine-8-amino-7-oxononanoate transaminase | 8-Amino-7-oxononanoate + S-Adenosyl-L-methionine <-> S-Adenosyl-4-methylthio-2-oxobutanoate + 7,8-Diaminononanoate | cytosol | 2.6.1.62 | ABAYE3004 | -
DBTS: Dethiobiotin synthase | ATP C10H12N5O13P3 + CO2 + 7,8-Diaminononanoate -> ADP C10H12N5O10P2 + Dethiobiotin + 3 H+ + Phosphate | cytosol | 6.3.3.3 | ABAYE3001 | -
BTS3r: Biotin synthase | Dethiobiotin + 2 Sulfur -> Biotin + Hydrogen sulfide | cytosol | 2.8.1.6 | ABAYE2129 | -
BACCL: Biotin acetyl CoA carboxylase ligase | ATP C10H12N5O13P3 + Biotin + H+ -> Biotinyl 5 AMP C20H27N7O9PS + Diphosphate | cytosol | 6.2.1.11, 6.3.4.10, 6.3.4.11 | ABAYE3015 | -
BACCL2 | Apo carboxylase + Biotinyl 5 AMP C20H27N7O9PS + Holo carboxylase -> AMP C10H12N5O7P | cytosol | - | ABAYE3015 | -